Valine, leucine and isoleucine degradation in Nitrosospira multiformis ATCC 25196
Subsystem of KBase model GCF_000196355.1, a genome-scale metabolic model of Nitrosospira multiformis ATCC 25196. It holds 10 reactions and 4 genes.
The model file names no subsystems; reactions are grouped by the subsystem or pathway that their identifiers have in BiGG, VMH, KEGG or MetaCyc, so a group may be only a fragment of its pathway.

reaction | equation | compartment | EC | gene rule | PMID
(2S,3S)-3-hydroxy-2-methylbutanoyl-CoA:NAD+ oxidoreductase | NAD + 2-methyl-3-hydroxy-butyryl-CoA <=> NADH + H+ + 2-Methylacetoacetyl-CoA | cytosol | 1.1.1.178, 1.1.1.35 | NMUL_RS00510 | -
acetyl-CoA:propanoyl-CoA 2-C-acetyltransferase | Acetyl-CoA + Propionyl-CoA <=> CoA + 2-Methylacetoacetyl-CoA | cytosol | 2.3.1.16, 2.3.1.9 | NMUL_RS00515 | -
2-methylpropanoyl-CoA:enzyme N6-(dihydrolipoyl)lysine S-(2-methylpropanoyl)transferase | Dihydrolipoamide + Isobutyryl-CoA <=> CoA + S-(2-Methylpropionyl)-dihydrolipoamide | cytosol | 2.3.1.168 | NMUL_RS06100 | -
L-Isoleucine:2-oxoglutarate aminotransferase | 2-Oxoglutarate + L-Isoleucine <=> L-Glutamate + 3MOP | cytosol | 2.6.1.42 | NMUL_RS05575 | -
L-Valine:2-oxoglutarate aminotransferase | 2-Oxoglutarate + L-Valine <=> L-Glutamate + 3-Methyl-2-oxobutanoate | cytosol | 2.6.1.42, 2.6.1.6 | NMUL_RS05575 | -
L-Leucine:2-oxoglutarate aminotransferase | 2-Oxoglutarate + L-Leucine <=> L-Glutamate + 4MOP | cytosol | 2.6.1.42, 2.6.1.6, 2.6.1.67 | NMUL_RS05575 | -
(S)-3-Hydroxyisobutyryl-CoA hydro-lyase | H2O + Methacrylyl-CoA <=> (S)-3-Hydroxyisobutyryl-CoA | cytosol | 4.2.1.17 | NMUL_RS00510 | -
(2S,3S)-3-Hydroxy-2-methylbutanoyl-CoA hydro-liase | 2-methyl-3-hydroxy-butyryl-CoA <=> H2O + Tiglyl-CoA | cytosol | 4.2.1.17 | NMUL_RS00510 | -
3-methylbutanoyl-CoA:enzyme N6-(dihydrolipoyl)lysine S-(3-methylbutanoyl)transferase | Dihydrolipoamide + Isovaleryl-CoA <=> CoA + S-(3-Methylbutanoyl)-dihydrolipoamide-E | cytosol | 2.3.1.168 | NMUL_RS06100 | -
(S)-2-methylbutanoyl-CoA:enzyme N6-(dihydrolipoyl)lysine S-(2-methylbutanoyl)transferase | Dihydrolipoamide + 2-Methylbutyryl-CoA <=> CoA + S-(2-Methylbutanoyl)-dihydrolipoamide-E | cytosol | 2.3.1.168 | NMUL_RS06100 | -